One subsystem of AGORA2 Streptococcus pneumoniae GA05578, a genome-scale metabolic model of Streptococcus pneumoniae GA05578, version 2.01: 4 reactions and 4 genes.

reaction | equation | compartment | EC | gene rule | PMID
Adenine Phosphoribosyltransferase | Adenine + 5-Phospho-alpha-D-ribose 1-diphosphate → AMP + Diphosphate | cytosol | 2.4.2.7, 2.4.2.8 | CN76_RS10510 | -
Guanine Phosphoribosyltransferase | Guanine + 5-Phospho-alpha-D-ribose 1-diphosphate → GMP + Diphosphate | cytosol | 2.4.2.22, 2.4.2.7, 2.4.2.8 | CN76_RS14005 | -
Hypoxanthine Phosphoribosyltransferase (Hypoxanthine) | Hypoxanthine + 5-Phospho-alpha-D-ribose 1-diphosphate → IMP + Diphosphate | cytosol | 2.4.2.8 | CN76_RS14005 | -
uracil phosphoribosyltransferase | 5-Phospho-alpha-D-ribose 1-diphosphate + uracil → Diphosphate + UMP | cytosol | 2.4.2.9 | (CN76_RS06480 or CN76_RS08870) and CN76_RS08870 | -

Genes: CN76_RS10510, CN76_RS14005, CN76_RS06480, CN76_RS08870

Subsystem: Nucleotide salvage pathway